Glycine, serine, alanine, and threonine metabolism in Homo sapiens
Subsystem of Recon3D_copy (cdanielmachado/fluxbound), a genome-scale metabolic model of Homo sapiens. It holds 12 reactions and 3 genes.
The model file names no subsystems; reactions are grouped by the subsystem or pathway that their identifiers have in BiGG, VMH, KEGG or MetaCyc, so a group may be only a fragment of its pathway.

1. Glycine N-Acyltransferase (RE2111M)
   3-Methylbut-2-enoyl-CoA + Glycine ⇌ 3-methylcrotonoylglycine + CoA + H+  (mitochondria)
   Genes: GLYAT

2. Glycine N-Acyltransferase (RE2427M), EC 2.3.1.13
   Glycine + Isovaleryl-CoA ⇌ Isovalerylglycine + CoA + H+  (mitochondria)
   Genes: GLYAT

3. Glycine N-Acyltransferase (RE2429M)
   Glycine + Isobutyryl-CoA ⇌ Isobutyrylglycine + CoA + H+  (mitochondria)
   Genes: GLYAT

4. Formation of Suberyl-Glycine (SUBGLYc)
   Glycine + Suberyl-CoA; octadioyl-CoA → CoA + H+ + Suberyl-Glycine  (cytosol)
   Genes: GLYAT

5. Formation of Propionyl-Glycine (PPIOGLYc)
   Glycine + Propanoyl-CoA ⇌ CoA + H+ + Propionyl-Glycine  (mitochondria)
   Genes: GLYAT

6. N, N-Dimethylglycine:Electron-Transfer Flavoprotein Oxidoreductase (Demethylating) (HMR_4700)
   Formaldehyde + H+ + NADPH + Sarcosine ⇌ N,N-Dimethylglycine + H2O + NADP+  (cytosol)
   Genes: PDPR or DMGDH

7. Glycine N-Acyltransferase (RE2428M)
   2-Methylbutanoyl-CoA + Glycine ⇌ 2-methylbutyrylglycine + CoA + H+  (mitochondria)
   Genes: GLYAT

8. Acetylation of Glycine (GLYACm)
   Acetyl-CoA + Glycine → Acetyl-Glycine + CoA + H+  (mitochondria)

9. Acetylation of Threonine (THRACm)
   Acetyl-CoA + L-Threonine → Acetyl-Threonine + CoA + H+  (mitochondria)

10. Acetylation of Homoserine (ACHOMm)
   Acetyl-CoA + L-Homoserine → Acetylhomoserine + CoA + H+  (mitochondria)

11. Formation of Tiglylglycine (TIGGLYc)
   Trans-2-Methylbut-2-enoyl-CoA + Glycine ⇌ CoA + H+ + Tiglyl Glycine  (mitochondria)
   Genes: GLYAT

12. Formation of Hexanoyl-Glycine (HEXGLYc)
   Glycine + Hexanoyl-CoA (n-C6:0CoA) → CoA + H+ + Hexanoyl-Glycine  (cytosol)
   Genes: GLYAT